Path2Models BMID000000141598: Pyrimidine metabolism
Organism: Borrelia burgdorferi (strain ZS7)
43 reactions and 21 genes.
The model assigns no subsystems; reactions are grouped by the KEGG pathway of their KEGG reaction, so a group may be only a fragment of its pathway. Arrows are two-way because the pipeline did not curate directions.

1. ATP:UMP phosphotransferase (MNXR56029_i), EC 2.7.4.14, 2.7.4.22, 2.7.4.25, 2.7.4.4
   UDP + ADP ⇌ ATP + UMP(2-)  (intracellular)
   Genes: BbuZS7_0583 or BbuZS7_0128 or BbuZS7_0849

2. ATP:uridine 5'-phosphotransferase (MNXR5306_i), EC 2.7.1.48
   H(+) + ADP + UMP(2-) ⇌ uridine + ATP  (intracellular)
   Genes: BbuZS7_0015

3. UTP:uridine 5'-phosphotransferase (MNXR59210_i), EC 2.7.1.48
   2 H(+) + UDP + UMP(2-) ⇌ UTP (3-) + uridine  (intracellular)
   Genes: BbuZS7_0015

4. GTP:uridine 5'-phosphotransferase (MNXR56043_i), EC 2.7.1.48
   H(+) + uridine + GTP ⇌ H(+) + GDP(2-) + UMP(2-)  (intracellular)
   Genes: BbuZS7_0015

5. GTP:cytidine 5'-phosphotransferase (MNXR55181_i), EC 2.7.1.-, 2.7.1.48
   H(+) + cytidine + GTP ⇌ H(+) + GDP(2-) + CMP  (intracellular)
   Genes: BbuZS7_0015

6. ITP:uridine 5'-phosphotransferase (MNXR56044_i), EC 2.7.1.48
   2 H(+) + UMP(2-) + IDP ⇌ uridine + ITP(3-)  (intracellular)
   Genes: BbuZS7_0015

7. ITP:cytidine 5'-phosphotransferase (MNXR59209_i), EC 2.7.1.48
   2 H(+) + CMP + IDP ⇌ cytidine + ITP(3-)  (intracellular)
   Genes: BbuZS7_0015

8. ATP:cytidine 5'-phosphotransferase (MNXR1376_i), EC 2.7.1.-, 2.7.1.48, 2.7.1.76
   H(+) + CMP + ADP ⇌ ATP + cytidine  (intracellular)
   Genes: BbuZS7_0015

9. UTP:cytidine 5'-phosphotransferase (MNXR59163_i), EC 2.7.1.48
   2 H(+) + UDP + CMP ⇌ UTP (3-) + cytidine  (intracellular)
   Genes: BbuZS7_0015

10. dATP:cytidine 5'-phosphotransferase (MNXR59265_i), EC 2.7.1.48
   H(+) + CMP + dADP ⇌ dATP + cytidine  (intracellular)
   Genes: BbuZS7_0015

11. dGTP:cytidine 5'-phosphotransferase (MNXR59318_i), EC 2.7.1.48
   2 H(+) + CMP + dGDP ⇌ cytidine + dGTP(3-)  (intracellular)
   Genes: BbuZS7_0015

12. dTTP:cytidine 5'-phosphotransferase (MNXR59319_i), EC 2.7.1.48
   2 H(+) + dTDP + CMP ⇌ cytidine + dTTP(3-)  (intracellular)
   Genes: BbuZS7_0015

13. dCTP:cytidine 5'-phosphotransferase (MNXR59359_i), EC 2.7.1.48
   2 H(+) + CMP + dCDP ⇌ cytidine + dCTP(3-)  (intracellular)
   Genes: BbuZS7_0015

14. dUTP:cytidine 5'-phosphotransferase (MNXR59360_i), EC 2.7.1.48
   2 H(+) + CMP + dUDP ⇌ cytidine + dUTP(3-)  (intracellular)
   Genes: BbuZS7_0015

15. dUTP:uridine 5'-phosphotransferase (MNXR59355_i), EC 2.7.1.48
   2 H(+) + dUDP + UMP(2-) ⇌ uridine + dUTP(3-)  (intracellular)
   Genes: BbuZS7_0015

16. ATP:dUDP phosphotransferase (MNXR55763_i), EC 2.7.4.6
   H(+) + ATP + dUDP ⇌ dUTP(3-) + ADP  (intracellular)
   Genes: BbuZS7_0475

17. dUTP nucleotidohydrolase (MNXR1816_i), EC 3.6.1.19, 3.6.1.23
   H2O + dUTP(3-) ⇌ H(+) + diphosphate(3-) + dUMP  (intracellular)
   Genes: BbuZS7_0252

18. 5,10-methylenetetrahydrofolate,NADPH:dUMP C-methyltransferase (MNXR16754_i), EC 2.1.1.148
   H(+) + (6R)-5,10-methylenetetrahydrofolate + dUMP + NADPH ⇌ dTMP + NADP(+) + (6S)-5,6,7,8-tetrahydrofolate  (intracellular)
   Genes: BbuZS7_A66

19. ATP:dTMP phosphotransferase (MNXR55303_i), EC 2.7.4.12, 2.7.4.9
   dTDP + ADP ⇌ dTMP + ATP  (intracellular)
   Genes: BbuZS7_0823

20. ATP:thymidine 5'-phosphotransferase (MNXR5091_i), EC 2.7.1.21
   H(+) + dTMP + ADP ⇌ ATP + thymidine  (intracellular)
   Genes: BbuZS7_0821

21. NADPH:oxidized-thioredoxin oxidoreductase (MNXR5117_i), EC 1.6.4.5, 1.8.1.9
   H(+) + thioredoxin disulfide + NADPH ⇌ thioredoxin + NADP(+)  (intracellular)
   Genes: BbuZS7_0525

22. ATP:dUMP phosphotransferase (MNXR56041_i), EC 2.7.4.14, 2.7.4.22, 2.7.4.25, 2.7.4.4, 2.7.4.9, 2.7.4.-
   dUDP + ADP ⇌ dUMP + ATP  (intracellular)
   Genes: BbuZS7_0823

23. ATP:deoxyuridine 5'-phosphotransferase (MNXR1812_i), EC 2.7.1.21, 2.7.1.76
   H(+) + dUMP + ADP ⇌ ATP + 2'-deoxyuridine  (intracellular)
   Genes: BbuZS7_0821

24. UTP:RNA uridylyltransferase (MNXR59158_i), EC 2.7.7.48, 2.7.7.52, 2.7.7.6
   diphosphate(3-) + A 3'-phosphopolynucleotide ⇌ UTP (3-) + A 3'-phosphopolynucleotide  (intracellular)
   Genes: BbuZS7_0390 or BbuZS7_0391 or BbuZS7_0513

25. polyribonucleotide:phosphate uridylyltransferase (MNXR59153_i), EC 2.7.7.8
   UDP + A 3'-phosphopolynucleotide ⇌ A 3'-phosphopolynucleotide + phosphate  (intracellular)
   Genes: BbuZS7_0835

26. CTP:RNA cytidylyltransferase (DNA-directed) (MNXR59157_i), EC 2.7.7.48, 2.7.7.6
   A 3'-phosphopolynucleotide + CTP(3-) ⇌ diphosphate(3-) + A 3'-phosphopolynucleotide  (intracellular)
   Genes: BbuZS7_0390 or BbuZS7_0391 or BbuZS7_0513

27. polyribonucleotide:phosphate cytidylyltransferase (MNXR59155_i), EC 2.7.7.8
   CDP + A 3'-phosphopolynucleotide ⇌ A 3'-phosphopolynucleotide + phosphate  (intracellular)
   Genes: BbuZS7_0835

28. Deoxycytidine triphosphate:DNA deoxynucleotidyltransferase (DNA-directed) (MNXR14584_i), EC 2.7.7.7
   diphosphate(3-) + DNA ⇌ dCTP(3-) + DNA  (intracellular)
   Genes: BbuZS7_0444 or BbuZS7_0462 or BbuZS7_0473 or BbuZS7_0558 or BbuZS7_0592 or BbuZS7_0793

29. dCTP:uridine 5'-phosphotransferase (MNXR59354_i), EC 2.7.1.48
   2 H(+) + dCDP + UMP(2-) ⇌ uridine + dCTP(3-)  (intracellular)
   Genes: BbuZS7_0015

30. ATP:dCDP phosphotransferase (MNXR55764_i), EC 2.7.4.6
   H(+) + ATP + dCDP ⇌ dCTP(3-) + ADP  (intracellular)
   Genes: BbuZS7_0475

31. dATP:uridine 5'-phosphotransferase (MNXR59266_i), EC 2.7.1.48
   H(+) + dADP + UMP(2-) ⇌ dATP + uridine  (intracellular)
   Genes: BbuZS7_0015

32. dGTP:uridine 5'-phosphotransferase (MNXR59295_i), EC 2.7.1.48
   2 H(+) + dGDP + UMP(2-) ⇌ uridine + dGTP(3-)  (intracellular)
   Genes: BbuZS7_0015

33. dTTP:uridine 5'-phosphotransferase (MNXR59320_i), EC 2.7.1.48
   2 H(+) + dTDP + UMP(2-) ⇌ uridine + dTTP(3-)  (intracellular)
   Genes: BbuZS7_0015

34. deoxythymidine triphosphate:DNA deoxynucleotidyltransferase (DNA-directed) (MNXR14585_i), EC 2.7.7.7
   diphosphate(3-) + DNA ⇌ dTTP(3-) + DNA  (intracellular)
   Genes: BbuZS7_0444 or BbuZS7_0462 or BbuZS7_0473 or BbuZS7_0558 or BbuZS7_0592 or BbuZS7_0793

35. ATP:dTDP phosphotransferase (MNXR55761_i), EC 2.7.4.6
   H(+) + dTDP + ATP ⇌ dTTP(3-) + ADP  (intracellular)
   Genes: BbuZS7_0475

36. Uridine triphosphate pyrophosphohydrolase (MNXR3903_i), EC 3.1.3.31, 3.1.4.1, 3.6.1.19, 3.6.1.23, 3.6.1.8, 3.6.1.9
   H(+) + diphosphate(3-) + UMP(2-) ⇌ UTP (3-) + H2O  (intracellular)
   Genes: BbuZS7_0252

37. ATP:UDP phosphotransferase (MNXR55759_i), EC 2.7.4.6
   H(+) + UDP + ATP ⇌ UTP (3-) + ADP  (intracellular)
   Genes: BbuZS7_0475

38. UTP:ammonia ligase (ADP-forming) (MNXR1317_i), EC 6.3.4.2
   2 H(+) + CTP(3-) + ADP + phosphate ⇌ UTP (3-) + NH4(+) + ATP  (intracellular)
   Genes: BbuZS7_0588

39. UTP:L-glutamine amido-ligase (ADP-forming) (MNXR32700_i), EC 6.3.4.2
   2 H(+) + CTP(3-) + ADP + L-glutamate + phosphate ⇌ UTP (3-) + H2O + ATP + L-glutamine zwitterion  (intracellular)
   Genes: BbuZS7_0588

40. ATP:CDP phosphotransferase (MNXR55760_i), EC 2.7.4.3, 2.7.4.6
   H(+) + CDP + ATP ⇌ CTP(3-) + ADP  (intracellular)
   Genes: BbuZS7_0475

41. ATP:CMP phosphotransferase (MNXR55182_i), EC 2.7.4.14, 2.7.4.25, 2.7.4.3
   CDP + ADP ⇌ ATP + CMP  (intracellular)
   Genes: BbuZS7_0128 or BbuZS7_0849

42. ATP:dCMP phosphotransferase (MNXR55188_i), EC 2.7.4.14, 2.7.4.25, 2.7.4.-
   dCDP + ADP ⇌ dCMP(2-) + ATP  (intracellular)
   Genes: BbuZS7_0128 or BbuZS7_0849

43. dCDP nucleotidohydrolase (MNXR55753_i), EC 3.6.1.12, 3.6.1.15, 3.6.1.19, 3.6.1.6, 3.6.1.9
   H2O + dCDP ⇌ H(+) + dCMP(2-) + phosphate  (intracellular)
   Genes: BbuZS7_0128 or BbuZS7_0849